One subsystem of MGYG000314508.gff (ParkinsonLab/ChickenGIT_modeling), a genome-scale metabolic model of an organism or community that the file does not name: 5 reactions and 1 gene.
The model file names no subsystems; reactions are grouped by the subsystem or pathway that their identifiers have in BiGG, VMH, KEGG or MetaCyc, so a group may be only a fragment of its pathway.

reaction | equation | compartment | EC | gene rule | PMID
alpha-D-Glucose 1-phosphate 1,6-phosphomutase | Glucose-1-phosphate <-> D-glucose-6-phosphate | cytosol | 5.4.2.2, 2.7.5.1 | MGYG000314508_9_13563_14912 | -
D-Ribose 1,5-phosphomutase | Ribose 1-phosphate <-> ribose-5-phosphate | cytosol | 5.4.2.2, 2.7.5.1 | MGYG000314508_9_13563_14912 | -
alpha-D-Hexose 1-phosphate 1,6-phosphomutase | alpha-D-Hexose 1-phosphate <-> alpha-D-Hexose 6-phosphate | cytosol | 5.4.2.2, 2.7.5.1 | MGYG000314508_9_13563_14912 | -
alpha-D-glucose 1,6-phosphomutase | Glucose-1-phosphate <-> beta-D-Glucose 6-phosphate | cytosol | 5.4.2.2, 2.7.5.1 | MGYG000314508_9_13563_14912 | -
D-Ribose 1,5-phosphomutase | Ribose 1-phosphate <-> alpha-D-Ribose 5-phosphate | cytosol | 5.4.2.2, 2.7.5.1 | MGYG000314508_9_13563_14912 | -

Subsystem: starch biosynthesis